# Glycine, serine and threonine metabolism - Paraburkholderia sp. 22B1P
KEGG pathway pazz00260
Organism: Paraburkholderia sp. 22B1P (Prokaryotes > Bacteria > Betaproteobacteria > Paraburkholderia)
Projected from a reference pathway through KEGG orthologs, so not all of it need apply to this organism.
Only part of this genome's gene assignments is listed here.
Class: Metabolism > Amino acid metabolism

Serine is derived from 3-phospho-D-glycerate, an intermediate of glycolysis, and glycine is derived from serine. Threonine is an essential amino acid, which animals cannot synthesize. In bacteria and plants, threonine is derived from aspartate.

Betaine degradation, bacteria, betaine => pyruvate (module M00975, complete in this genome)
Step 1: Betaine => N,N-Dimethylglycine. Betaine + NADH + H+ + Oxygen <=> N,N-Dimethylglycine + NAD+ + Formaldehyde + H2O (R13016, EC 1.14.13.251). Catalysed by glycine betaine monooxygenase A: PBP221_43180, PBP221_64440; glycine betaine monooxygenase B: PBP221_43190, PBP221_64450.
Step 2: N,N-Dimethylglycine => Sarcosine. N,N-Dimethylglycine + 2 Oxidized ferredoxin + H2O <=> Sarcosine + Formaldehyde + 2 Reduced ferredoxin + 2 H+ (R13028, EC 1.5.7.3). Catalysed by N,N-dimethylglycine/sarcosine dehydrogenase: PBP221_43140.
Step 3: Sarcosine => Glycine. Sarcosine + H2O + Oxygen <=> Glycine + Formaldehyde + Hydrogen peroxide (R00610, EC 1.5.3.1). Catalysed by sarcosine oxidase, subunit alpha: PBP221_42800; sarcosine oxidase, subunit beta: PBP221_42780; sarcosine oxidase, subunit delta: PBP221_42790; sarcosine oxidase, subunit gamma: PBP221_42810. Alternatively: Sarcosine + Tetrahydrofolate + Oxygen <=> Glycine + 5,10-Methylenetetrahydrofolate + Hydrogen peroxide (R12967, EC 1.5.3.24). Catalysed by sarcosine oxidase, subunit alpha: PBP221_42800; sarcosine oxidase, subunit beta: PBP221_42780; sarcosine oxidase, subunit delta: PBP221_42790; sarcosine oxidase, subunit gamma: PBP221_42810. Alternatively: Sarcosine + 2 Oxidized ferredoxin + H2O <=> Glycine + Formaldehyde + 2 Reduced ferredoxin + 2 H+ (R13029, EC 1.5.7.3). Catalysed by N,N-dimethylglycine/sarcosine dehydrogenase: PBP221_43140.
Step 4: Glycine <=> L-Serine. 5,10-Methylenetetrahydrofolate + Glycine + H2O <=> Tetrahydrofolate + L-Serine (R00945, EC 2.1.2.1). Catalysed by glycine hydroxymethyltransferase: glyA (PBP221_26210), glyA (PBP221_41020), PBP221_43110, glyA (PBP221_64330).
Step 5: L-Serine => Pyruvate. L-Serine <=> Pyruvate + Ammonia (R00220, EC 4.3.1.17, 4.3.1.19). Catalysed by L-serine dehydratase: PBP221_32160, PBP221_42770; threonine dehydratase: ilvA (PBP221_03860), PBP221_17670, eutB (PBP221_53230), PBP221_67390, PBP221_79540; L-serine/L-threonine ammonia-lyase: PBP221_45540.

Threonine biosynthesis, aspartate => homoserine => threonine (module M00018, complete in this genome)
Step 1: L-Aspartate => 4-Phospho-L-aspartate. ATP + L-Aspartate <=> ADP + 4-Phospho-L-aspartate (R00480, EC 2.7.2.4). Catalysed by aspartate kinase: PBP221_12180.
Step 2: 4-Phospho-L-aspartate => L-Aspartate 4-semialdehyde. L-Aspartate 4-semialdehyde + Orthophosphate + NADP+ <=> 4-Phospho-L-aspartate + NADPH + H+ (R02291, EC 1.2.1.11). Catalysed by aspartate-semialdehyde dehydrogenase: asd (PBP221_35890).
Step 3: L-Aspartate 4-semialdehyde <=> L-Homoserine. L-Homoserine + NAD+ <=> L-Aspartate 4-semialdehyde + NADH + H+ (R01773, EC 1.1.1.3). Catalysed by homoserine dehydrogenase: PBP221_18330. Alternatively: L-Homoserine + NADP+ <=> L-Aspartate 4-semialdehyde + NADPH + H+ (R01775, EC 1.1.1.3). Catalysed by homoserine dehydrogenase: PBP221_18330.
Step 4: L-Homoserine => O-Phospho-L-homoserine. ATP + L-Homoserine <=> ADP + O-Phospho-L-homoserine (R01771, EC 2.7.1.39). Catalysed by homoserine kinase type II: PBP221_36340.
Step 5: O-Phospho-L-homoserine => L-Threonine. O-Phospho-L-homoserine + H2O <=> L-Threonine + Orthophosphate (R01466, EC 4.2.3.1). Catalysed by threonine synthase: thrC (PBP221_18320).

Serine biosynthesis, glycerate-3P => serine (module M00020, complete in this genome)
Step 1: 3-Phospho-D-glycerate <=> 3-Phosphonooxypyruvate. 3-Phospho-D-glycerate + NAD+ <=> 3-Phosphonooxypyruvate + NADH + H+ (R01513, EC 1.1.1.95). Catalysed by D-3-phosphoglycerate dehydrogenase / 2-oxoglutarate reductase: PBP221_00230.
Step 2: 3-Phosphonooxypyruvate <=> O-Phospho-L-serine. O-Phospho-L-serine + 2-Oxoglutarate <=> 3-Phosphonooxypyruvate + L-Glutamate (R04173, EC 2.6.1.52). Catalysed by phosphoserine aminotransferase: serC (PBP221_07990).
Step 3: O-Phospho-L-serine => L-Serine. O-Phospho-L-serine + H2O <=> L-Serine + Orthophosphate (R00582, EC 3.1.3.3). Catalysed by phosphoserine phosphatase: serB (PBP221_17840).

Betaine biosynthesis, choline => betaine (module M00555, complete in this genome)
Step 1: Choline => Betaine aldehyde. Choline + Acceptor <=> Betaine aldehyde + Reduced acceptor (R01025, EC 1.1.99.1). Catalysed by choline dehydrogenase: betA (PBP221_37260), betA (PBP221_43040).
Step 2: Betaine aldehyde => Betaine. Betaine aldehyde + NAD+ + H2O <=> Betaine + NADH + 2 H+ (R02565, EC 1.2.1.8). Catalysed by betaine-aldehyde dehydrogenase: betB (PBP221_43050), PBP221_74880. Alternatively: Betaine aldehyde + NADP+ + H2O <=> Betaine + NADPH + 2 H+ (R02566, EC 1.2.1.8). Catalysed by betaine-aldehyde dehydrogenase: betB, PBP221_74880.

Glycine cleavage system (module M00621, complete in this genome)
Step 1: Glycine + Lipoylprotein <=> [Protein]-S8-aminomethyldihydrolipoyllysine + CO2 (R03425, EC 1.4.4.2). Catalysed by glycine cleavage system P protein (glycine dehydrogenase): gcvP (PBP221_32140).
Step 2: [Protein]-S8-aminomethyldihydrolipoyllysine + Tetrahydrofolate <=> Dihydrolipoylprotein + 5,10-Methylenetetrahydrofolate + Ammonia (R04125, EC 2.1.2.10). Catalysed by glycine cleavage system T protein (aminomethyltransferase): gcvT (PBP221_32120).
Step 3: Dihydrolipoylprotein => Lipoylprotein. Dihydrolipoylprotein + NAD+ <=> Lipoylprotein + NADH + H+ (R03815, EC 1.8.1.4). Catalysed by dihydrolipoyl dehydrogenase: lpdA (PBP221_11340), lpdA (PBP221_20020), PBP221_46650.
Step 4: From the substrate of step 2: Glycine + Tetrahydrofolate => Ammonia + 5,10-Methylenetetrahydrofolate. Glycine + Tetrahydrofolate + NAD+ <=> 5,10-Methylenetetrahydrofolate + Ammonia + CO2 + NADH + H+ (R01221, EC 1.4.1.27). Catalysed by glycine cleavage system P protein (glycine dehydrogenase): gcvP; dihydrolipoyl dehydrogenase: lpdA, PBP221_46650; glycine cleavage system T protein (aminomethyltransferase): gcvT; glycine cleavage system H protein: gcvH (PBP221_32130).

Ectoine degradation, ectoine => aspartate (module M00919, complete in this genome)
Step 1: Ectoine => N(alpha)-Acetyl-L-2,4-diaminobutyrate. Ectoine + H2O <=> N(alpha)-Acetyl-L-2,4-diaminobutyrate (R09800, EC 3.5.4.44). Catalysed by ectoine hydrolase: doeA (PBP221_53210).
Step 2: N(alpha)-Acetyl-L-2,4-diaminobutyrate => L-2,4-Diaminobutanoate. N(alpha)-Acetyl-L-2,4-diaminobutyrate + H2O <=> L-2,4-Diaminobutanoate + Acetate (R09801, EC 3.5.1.125). Catalysed by N2-acetyl-L-2,4-diaminobutanoate deacetylase: doeB (PBP221_53200).
Step 3: L-2,4-Diaminobutanoate => L-Aspartate 4-semialdehyde. L-Glutamate + L-Aspartate 4-semialdehyde <=> 2-Oxoglutarate + L-2,4-Diaminobutanoate (R06977, EC 2.6.1.76). Catalysed by L-2,4-diaminobutyrate transaminase: PBP221_53170.
Step 4: L-Aspartate 4-semialdehyde => L-Aspartate. Reaction R09805.

Further reactions
  5-Hydroxyectoine <=> (2S,3S)-2-Acetamido-3-hydroxy-4-aminobutyrate. 5-Hydroxyectoine + H2O <=> (2S,3S)-2-Acetamido-3-hydroxy-4-aminobutyrate (R13638, EC 3.5.4.44). Catalysed by ectoine hydrolase: doeA.
  (2S,3S)-2-Acetamido-3-hydroxy-4-aminobutyrate => 4-Amino-L-allothreonine. (2S,3S)-2-Acetamido-3-hydroxy-4-aminobutyrate + H2O <=> 4-Amino-L-allothreonine + Acetate (R13639, EC 3.5.1.125). Catalysed by N2-acetyl-L-2,4-diaminobutanoate deacetylase: doeB.
  L-Threonine <=> Glycine. L-Threonine <=> Glycine + Acetaldehyde (R00751, EC 4.1.2.48). Catalysed by threonine aldolase: PBP221_09850, ltaE (PBP221_52010).
  Glycine <=> L-2-Amino-3-oxobutanoic acid. Acetyl-CoA + Glycine <=> CoA + L-2-Amino-3-oxobutanoic acid (R00371, EC 2.3.1.29). Catalysed by glycine C-acetyltransferase: PBP221_59570.
  Glycine <=> Glyoxylate. Glycine + 2-Oxoglutarate <=> Glyoxylate + L-Glutamate (R00372, EC 2.6.1.44). Catalysed by alanine-glyoxylate transaminase / serine-glyoxylate transaminase / serine-pyruvate transaminase: PBP221_34800.
  Creatine => Sarcosine. Creatine + H2O <=> Sarcosine + Urea (R01566, EC 3.5.3.3). Catalysed by creatinase: PBP221_41010.
  Glycine <=> L-Allothreonine. L-Allothreonine <=> Glycine + Acetaldehyde (R06171, EC 4.1.2.48). Catalysed by threonine aldolase: PBP221_09850, ltaE.
  L-Allothreonine => L-2-Amino-3-oxobutanoic acid. L-Allothreonine + NADP+ <=> L-2-Amino-3-oxobutanoic acid + NADPH + H+ (R10851, EC 1.1.1.381). Catalysed by 3-hydroxy acid dehydrogenase / malonic semialdehyde reductase: ydfG (PBP221_26220).
  L-Threonine => 2-Oxobutanoate. L-Threonine <=> 2-Oxobutanoate + Ammonia (R00996, EC 4.3.1.19). Catalysed by threonine dehydratase: ilvA, PBP221_17670, eutB, PBP221_67390, PBP221_79540; L-serine/L-threonine ammonia-lyase: PBP221_45540.
  L-Threonine => L-2-Amino-3-oxobutanoic acid. L-Threonine + NAD+ <=> L-2-Amino-3-oxobutanoic acid + NADH + H+ (R01465, EC 1.1.1.103). Catalysed by threonine 3-dehydrogenase: tdh (PBP221_59560).
  L-Serine <=> Hydroxypyruvate. L-Serine + Pyruvate <=> Hydroxypyruvate + L-Alanine (R00585, EC 2.6.1.51). Catalysed by alanine-glyoxylate transaminase / serine-glyoxylate transaminase / serine-pyruvate transaminase: PBP221_34800.
  L-Serine <=> Glycine. L-Serine + Glyoxylate <=> Hydroxypyruvate + Glycine (R00588, EC 2.6.1.45). Catalysed by alanine-glyoxylate transaminase / serine-glyoxylate transaminase / serine-pyruvate transaminase: PBP221_34800.
  L-Serine <=> D-Serine (R00589, EC 5.1.1.10). Catalysed by amino-acid racemase: PBP221_11230.
  D-Serine <=> Pyruvate. D-Serine <=> Pyruvate + Ammonia (R00221, EC 4.3.1.18). Catalysed by D-serine dehydratase: dsdA (PBP221_76780).
  L-Serine => Phosphatidylserine. CDP-diacylglycerol + L-Serine <=> CMP + Phosphatidylserine (R01800, EC 2.7.8.8). Catalysed by CDP-diacylglycerol---serine O-phosphatidyltransferase: pssA (PBP221_22500), PBP221_72510.
  L-Serine => L-Tryptophan. L-Serine + Indoleglycerol phosphate <=> L-Tryptophan + D-Glyceraldehyde 3-phosphate + H2O (R02722, EC 4.2.1.20). Catalysed by tryptophan synthase alpha chain: trpA (PBP221_35950); tryptophan synthase beta chain: trpB (PBP221_35930).
  D-Glycerate <=> Hydroxypyruvate. D-Glycerate + NAD+ <=> Hydroxypyruvate + NADH + H+ (R01388, EC 1.1.1.29, 1.1.1.81). Catalysed by glycerate dehydrogenase: PBP221_72840; glyoxylate/hydroxypyruvate/2-ketogluconate reductase: PBP221_08770, PBP221_14730; glyoxylate/hydroxypyruvate reductase: PBP221_02000, PBP221_74680.
  D-Glycerate <=> Hydroxypyruvate. D-Glycerate + NADP+ <=> Hydroxypyruvate + NADPH + H+ (R01392, EC 1.1.1.79, 1.1.1.81). Catalysed by glyoxylate/hydroxypyruvate/2-ketogluconate reductase: PBP221_08770, PBP221_14730; glyoxylate/hydroxypyruvate reductase: PBP221_02000, PBP221_74680.
  D-Glycerate => 2-Phospho-D-glycerate. D-Glycerate + ATP <=> 2-Phospho-D-glycerate + ADP (R08572, EC 2.7.1.165). Catalysed by glycerate 2-kinase: PBP221_16910.
  2-Phospho-D-glycerate <=> 3-Phospho-D-glycerate (R01518, EC 5.4.2.11). Catalysed by 2,3-bisphosphoglycerate-dependent phosphoglycerate mutase: gpmA (PBP221_02790); 2,3-bisphosphoglycerate-dependent phosphoglycerate mutase: PBP221_27410.

Modules complete in this genome
  Serine biosynthesis, glycerate-3P => serine (M00020)
  Threonine biosynthesis, aspartate => homoserine => threonine (M00018)
  Betaine biosynthesis, choline => betaine (M00555)
  Glycine cleavage system (M00621)
  Betaine degradation, bacteria, betaine => pyruvate (M00975)
  Ectoine degradation, ectoine => aspartate (M00919)
